A KEGG organism pathway
Organism: Mycobacterium tuberculosis KZN 605 (Prokaryotes > Bacteria > Actinomycetota > Mycobacterium)
Genes are placed on KEGG's reference pathway by orthology. The organism may not use every step.

[Reaction sequence 1]
(1) Propanoyl-CoA => (S)-Methylmalonyl-CoA. ATP + Propanoyl-CoA + HCO3- <=> ADP + Orthophosphate + (S)-Methylmalonyl-CoA (R01859, EC 6.4.1.3). Catalysed by acetyl-CoA/propionyl-CoA/long-chain acyl-CoA carboxylase, biotin carboxylase, biotin carboxyl carrier protein: TBXG_003313; acetyl-CoA/propionyl-CoA carboxylase carboxyl transferase subunit: TBXG_001715; propionyl-CoA/long-chain acyl-CoA carboxylase carboxyl transferase subunit: TBXG_003308; acyl-CoA carboxylase epsilon subunit: TBXG_003309.
(2) (S)-Methylmalonyl-CoA <=> (R)-Methylmalonyl-CoA. (R)-Methylmalonyl-CoA <=> (S)-Methylmalonyl-CoA (R02765, EC 5.1.99.1). Catalysed by methylmalonyl-CoA/ethylmalonyl-CoA epimerase: TBXG_002637.
(3) (R)-Methylmalonyl-CoA <=> Succinyl-CoA (R00833, EC 5.4.99.2). Catalysed by methylmalonyl-CoA mutase: TBXG_002466, TBXG_002467.

[Reaction sequence 2 (genes listed for only part of it)]
(1) L-Leucine <=> 4-Methyl-2-oxopentanoate. Reaction R01090. No gene is listed for this step.
(2) 4-Methyl-2-oxopentanoate + Enzyme N6-(lipoyl)lysine => [Dihydrolipoyllysine-residue (2-methylpropanoyl)transferase] S-(3-methylbutanoyl)dihydrolipoyllysine. 4-Methyl-2-oxopentanoate + Thiamin diphosphate <=> 3-Methyl-1-hydroxybutyl-ThPP + CO2 (R07601, EC 1.2.4.4). Catalysed by 2-oxoisovalerate dehydrogenase E1 component subunit alpha: TBXG_001461; 2-oxoisovalerate dehydrogenase E1 component subunit beta: TBXG_001462. Then: 3-Methyl-1-hydroxybutyl-ThPP + Enzyme N6-(lipoyl)lysine <=> [Dihydrolipoyllysine-residue (2-methylpropanoyl)transferase] S-(3-methylbutanoyl)dihydrolipoyllysine + Thiamin diphosphate (R07602, EC 1.2.4.4). Catalysed by 2-oxoisovalerate dehydrogenase E1 component subunit alpha: TBXG_001461; 2-oxoisovalerate dehydrogenase E1 component subunit beta: TBXG_001462.
(3) [Dihydrolipoyllysine-residue (2-methylpropanoyl)transferase] S-(3-methylbutanoyl)dihydrolipoyllysine => 3-Methylbutanoyl-CoA + Enzyme N6-(dihydrolipoyl)lysine. 3-Methylbutanoyl-CoA + Enzyme N6-(dihydrolipoyl)lysine <=> CoA + [Dihydrolipoyllysine-residue (2-methylpropanoyl)transferase] S-(3-methylbutanoyl)dihydrolipoyllysine (R04097, EC 2.3.1.168). Catalysed by 2-oxoisovalerate dehydrogenase E2 component (dihydrolipoyl transacylase): TBXG_001463.
(4) Enzyme N6-(dihydrolipoyl)lysine => Enzyme N6-(lipoyl)lysine. Enzyme N6-(dihydrolipoyl)lysine + NAD+ <=> Enzyme N6-(lipoyl)lysine + NADH + H+ (R07618, EC 1.8.1.4). Catalysed by dihydrolipoyl dehydrogenase: TBXG_000462.
(5) From the product of step 3: 3-Methylbutanoyl-CoA => 3-Methylcrotonyl-CoA. 3-Methylbutanoyl-CoA + FAD <=> 3-Methylcrotonyl-CoA + FADH2 (R04095, EC 1.3.8.7). Catalysed by acyl-CoA dehydrogenase: TBXG_002993, TBXG_000132, TBXG_000155, TBXG_000233, TBXG_003164.
(6) 3-Methylcrotonyl-CoA => 3-Methylglutaconyl-CoA. ATP + 3-Methylcrotonyl-CoA + HCO3- <=> ADP + Orthophosphate + 3-Methylglutaconyl-CoA (R04138, EC 6.4.1.4). Catalysed by 3-methylcrotonyl-CoA carboxylase alpha subunit: TBXG_001457; 3-methylcrotonyl-CoA carboxylase beta subunit: TBXG_001456.
(7) 3-Methylglutaconyl-CoA <=> (S)-3-Hydroxy-3-methylglutaryl-CoA. Reaction R02085. No gene is listed for this step.
(8) (S)-3-Hydroxy-3-methylglutaryl-CoA => Acetoacetate. Reaction R01360. No gene is listed for this step.

[Further reactions]
- 3-Methyl-2-oxobutanoic acid + Thiamin diphosphate => 2-Methyl-1-hydroxypropyl-ThPP. 3-Methyl-2-oxobutanoic acid + Thiamin diphosphate <=> 2-Methyl-1-hydroxypropyl-ThPP + CO2 (R07599, EC 1.2.4.4). Catalysed by 2-oxoisovalerate dehydrogenase E1 component subunit alpha: TBXG_001461; 2-oxoisovalerate dehydrogenase E1 component subunit beta: TBXG_001462.
- 2-Methyl-1-hydroxypropyl-ThPP + Enzyme N6-(lipoyl)lysine <=> [Dihydrolipoyllysine-residue (2-methylpropanoyl)transferase] S-(2-methylpropanoyl)dihydrolipoyllysine + Thiamin diphosphate (R07600, EC 1.2.4.4). Catalysed by 2-oxoisovalerate dehydrogenase E1 component subunit alpha: TBXG_001461; 2-oxoisovalerate dehydrogenase E1 component subunit beta: TBXG_001462.
- (S)-3-Methyl-2-oxopentanoic acid + Thiamin diphosphate => 2-Methyl-1-hydroxybutyl-ThPP. (S)-3-Methyl-2-oxopentanoic acid + Thiamin diphosphate <=> 2-Methyl-1-hydroxybutyl-ThPP + CO2 (R07603, EC 1.2.4.4). Catalysed by 2-oxoisovalerate dehydrogenase E1 component subunit alpha: TBXG_001461; 2-oxoisovalerate dehydrogenase E1 component subunit beta: TBXG_001462.
- Enzyme N6-(lipoyl)lysine + 2-Methyl-1-hydroxybutyl-ThPP => [Dihydrolipoyllysine-residue (2-methylpropanoyl)transferase] S-(2-methylbutanoyl)dihydrolipoyllysine + Thiamin diphosphate. 2-Methyl-1-hydroxybutyl-ThPP + Enzyme N6-(lipoyl)lysine <=> [Dihydrolipoyllysine-residue (2-methylpropanoyl)transferase] S-(2-methylbutanoyl)dihydrolipoyllysine + Thiamin diphosphate (R07604, EC 1.2.4.4). Catalysed by 2-oxoisovalerate dehydrogenase E1 component subunit alpha: TBXG_001461; 2-oxoisovalerate dehydrogenase E1 component subunit beta: TBXG_001462.
- [Dihydrolipoyllysine-residue (2-methylpropanoyl)transferase] S-(2-methylbutanoyl)dihydrolipoyllysine => (S)-2-Methylbutanoyl-CoA + Enzyme N6-(dihydrolipoyl)lysine. (S)-2-Methylbutanoyl-CoA + Enzyme N6-(dihydrolipoyl)lysine <=> CoA + [Dihydrolipoyllysine-residue (2-methylpropanoyl)transferase] S-(2-methylbutanoyl)dihydrolipoyllysine (R03174, EC 2.3.1.168). Catalysed by 2-oxoisovalerate dehydrogenase E2 component (dihydrolipoyl transacylase): TBXG_001463.
- (S)-2-Methylbutanoyl-CoA => 2-Methylbut-2-enoyl-CoA. (S)-2-Methylbutanoyl-CoA + Acceptor <=> 2-Methylbut-2-enoyl-CoA + Reduced acceptor (R03172, EC 1.3.8.5, 1.3.8.7). Catalysed by acyl-CoA dehydrogenase: TBXG_002993, TBXG_000132, TBXG_000155, TBXG_000233, TBXG_003164; short-chain 2-methylacyl-CoA dehydrogenase: TBXG_001458.
- 2-Methylbut-2-enoyl-CoA => (2S,3S)-3-Hydroxy-2-methylbutanoyl-CoA. (2S,3S)-3-Hydroxy-2-methylbutanoyl-CoA <=> 2-Methylbut-2-enoyl-CoA + H2O (R04204, EC 4.2.1.17). Catalysed by enoyl-CoA hydratase: TBXG_002897, TBXG_001474, TBXG_002489, TBXG_000920; 3-hydroxyacyl-CoA dehydrogenase / enoyl-CoA hydratase / 3-hydroxybutyryl-CoA epimerase: TBXG_003109.
- (2S,3S)-3-Hydroxy-2-methylbutanoyl-CoA <=> 2-Methylacetoacetyl-CoA. (2S,3S)-3-Hydroxy-2-methylbutanoyl-CoA + NAD+ <=> 2-Methylacetoacetyl-CoA + NADH + H+ (R04203, EC 1.1.1.35). Catalysed by 3-hydroxyacyl-CoA dehydrogenase / enoyl-CoA hydratase / 3-hydroxybutyryl-CoA epimerase: TBXG_003109.
- 2-Methylacetoacetyl-CoA => Propanoyl-CoA + Acetyl-CoA. Propanoyl-CoA + Acetyl-CoA <=> CoA + 2-Methylacetoacetyl-CoA (R00927, EC 2.3.1.16). Catalysed by acetyl-CoA acyltransferase: TBXG_001173.
- Acetyl-CoA <=> Acetoacetyl-CoA. 2 Acetyl-CoA <=> CoA + Acetoacetyl-CoA (R00238, EC 2.3.1.16, 2.3.1.9). Catalysed by acetyl-CoA C-acetyltransferase: TBXG_000246, TBXG_002109, TBXG_003110, TBXG_003054, TBXG_003561, TBXG_003571, TBXG_002635, TBXG_002893, TBXG_003538; acetyl-CoA acyltransferase: TBXG_001173.
- [Dihydrolipoyllysine-residue (2-methylpropanoyl)transferase] S-(2-methylpropanoyl)dihydrolipoyllysine => 2-Methylpropanoyl-CoA + Enzyme N6-(dihydrolipoyl)lysine. 2-Methylpropanoyl-CoA + Enzyme N6-(dihydrolipoyl)lysine <=> CoA + [Dihydrolipoyllysine-residue (2-methylpropanoyl)transferase] S-(2-methylpropanoyl)dihydrolipoyllysine (R02662, EC 2.3.1.168). Catalysed by 2-oxoisovalerate dehydrogenase E2 component (dihydrolipoyl transacylase): TBXG_001463.
- 2-Methylpropanoyl-CoA => 2-Methylprop-2-enoyl-CoA. 2-Methylpropanoyl-CoA + Acceptor <=> 2-Methylprop-2-enoyl-CoA + Reduced acceptor (R02661, EC 1.3.8.5, 1.3.8.7). Catalysed by acyl-CoA dehydrogenase: TBXG_002993, TBXG_000132, TBXG_000155, TBXG_000233, TBXG_003164; short-chain 2-methylacyl-CoA dehydrogenase: TBXG_001458.
- 2-Methylprop-2-enoyl-CoA => (S)-3-Hydroxyisobutyryl-CoA. 2-Methylprop-2-enoyl-CoA + H2O <=> (S)-3-Hydroxyisobutyryl-CoA (R04224, EC 4.2.1.17). Catalysed by enoyl-CoA hydratase: TBXG_002897, TBXG_001474, TBXG_002489, TBXG_000920; 3-hydroxyacyl-CoA dehydrogenase / enoyl-CoA hydratase / 3-hydroxybutyryl-CoA epimerase: TBXG_003109.
- (S)-3-Hydroxyisobutyrate <=> (S)-Methylmalonate semialdehyde. (S)-3-Hydroxyisobutyrate + NAD+ <=> (S)-Methylmalonate semialdehyde + NADH + H+ (R05066, EC 1.1.1.31). Catalysed by 3-hydroxyisobutyrate dehydrogenase: TBXG_000758.
- (S)-Methylmalonate semialdehyde => Methylmalonate. (S)-Methylmalonate semialdehyde + NAD+ + H2O <=> Methylmalonate + NADH + H+ (R03869, EC 1.2.1.3). Catalysed by aldehyde dehydrogenase (NAD+): TBXG_000148, TBXG_000225, TBXG_000776.
- 3-Methylcrotonyl-CoA <=> 3-Hydroxyisovaleryl-CoA. 3-Hydroxyisovaleryl-CoA <=> 3-Methylcrotonyl-CoA + H2O (R04137, EC 4.2.1.17). Catalysed by enoyl-CoA hydratase: TBXG_002897, TBXG_001474, TBXG_002489, TBXG_000920; 3-hydroxyacyl-CoA dehydrogenase / enoyl-CoA hydratase / 3-hydroxybutyryl-CoA epimerase: TBXG_003109.
- Acetoacetate <=> Acetoacetyl-CoA. Succinyl-CoA + Acetoacetate <=> Succinate + Acetoacetyl-CoA (R00410, EC 2.8.3.5). Catalysed by 3-oxoacid CoA-transferase subunit A: TBXG_001454; 3-oxoacid CoA-transferase subunit B: TBXG_001455.
- 2-Methyl-3-oxopropanoate => Propanoyl-CoA. 2-Methyl-3-oxopropanoate + CoA + NAD+ <=> Propanoyl-CoA + CO2 + NADH + H+ (R00922, EC 1.2.1.27). Catalysed by malonate-semialdehyde dehydrogenase (acetylating) / methylmalonate-semialdehyde dehydrogenase: TBXG_000760.
- L-3-Aminoisobutanoate <=> (S)-Methylmalonate semialdehyde. L-3-Aminoisobutanoate + 2-Oxoglutarate <=> (S)-Methylmalonate semialdehyde + L-Glutamate (R04188, EC 2.6.1.22). Catalysed by 4-aminobutyrate aminotransferase / (S)-3-amino-2-methylpropionate transaminase / 5-aminovalerate transaminase: TBXG_001371.

The pathway described above: Valine, leucine and isoleucine degradation - Mycobacterium tuberculosis KZN 605
KEGG pathway mtz00280
Class: Metabolism > Amino acid metabolism

[Modules complete in this genome]
- Propanoyl-CoA metabolism, propanoyl-CoA => succinyl-CoA (M00741)
